# Cardiolipin Biosynthesis CL(15:0/20:0/23:0/24:0) (SMP0662675)

Organism: Rattus norvegicus
Category: Metabolite Pathway / Metabolic
Propagated by homology from SMP0222161

## Summary
Cardiolipin (CL) is an important component of the inner mitochondrial membrane where it constitutes about 20% of the total lipid composition. It is essential for the optimal function of numerous enzymes that are involved in mitochondrial energy metabolism (Wikipedia). Cardiolipin biosynthesis occurs mainly in the mitochondria, but there also exists an alternative synthesis route for CDP-diacylglycerol that takes place in the endoplasmic reticulum. This second route may supplement this pathway. All membrane-localized enzymes are coloured dark green in the image. First, dihydroxyacetone phosphate (or glycerone phosphate) from glycolysis is used by the cytosolic enzyme glycerol-3-phosphate dehydrogenase [NAD(+)] to synthesize sn-glycerol 3-phosphate. Second, the mitochondrial outer membrane enzyme glycerol-3-phosphate acyltransferase esterifies an acyl-group to the sn-1 position of sn-glycerol 3-phosphate to form 1-acyl-sn-glycerol 3-phosphate (lysophosphatidic acid or LPA). Third, the enzyme 1-acyl-sn-glycerol-3-phosphate acyltransferase converts LPA into phosphatidic acid (PA or 1,2-diacyl-sn-glycerol 3-phosphate) by esterifying an acyl-group to the sn-2 position of the glycerol backbone. PA is then transferred to the inner mitochondrial membrane to continue cardiolipin synthesis. Fourth, magnesium-dependent phosphatidate cytidylyltransferase catalyzes the conversion of PA into CDP-diacylglycerol. Fifth, CDP-diacylglycerol--glycerol-3-phosphate 3-phosphatidyltransferase synthesizes phosphatidylglycerophosphate (PGP). Sixth, phosphatidylglycerophosphatase and protein-tyrosine phosphatase dephosphorylates PGP to form phosphatidylglycerol (PG). Last, cardiolipin synthase catalyzes the synthesis of cardiolipin by transferring a phosphatidyl group from a second CDP-diacylglycerol to PG. It requires a divalent metal cation cofactor.

## References
PMID 15057822, PMID 22673903, PMID 15489334, PMID 15632090